# Cardiolipin Biosynthesis CL(18:0/18:0/22:5(7Z,10Z,13Z,16Z,19Z)/18:0) (SMP0093551, PW094572)

Organism: Rattus norvegicus
Category: Metabolic

## Description
Cardiolipin (CL) is an important component of the inner mitochondrial membrane where it constitutes about 20% of the total lipid composition. It is essential for the optimal function of numerous enzymes that are involved in mitochondrial energy metabolism (Wikipedia). Cardiolipin biosynthesis occurs mainly in the mitochondria, but there also exists an alternative synthesis route for CDP-diacylglycerol that takes place in the endoplasmic reticulum. This second route may supplement this pathway. All membrane-localized enzymes are coloured dark green in the image. First, dihydroxyacetone phosphate (or glycerone phosphate) from glycolysis is used by the cytosolic enzyme glycerol-3-phosphate dehydrogenase [NAD(+)] to synthesize sn-glycerol 3-phosphate. Second, the mitochondrial outer membrane enzyme glycerol-3-phosphate acyltransferase esterifies an acyl-group to the sn-1 position of sn-glycerol 3-phosphate to form 1-acyl-sn-glycerol 3-phosphate (lysophosphatidic acid or LPA). Third, the enzyme 1-acyl-sn-glycerol-3-phosphate acyltransferase converts LPA into phosphatidic acid (PA or 1,2-diacyl-sn-glycerol 3-phosphate) by esterifying an acyl-group to the sn-2 position of the glycerol backbone. PA is then transferred to the inner mitochondrial membrane to continue cardiolipin synthesis. Fourth, magnesium-dependent phosphatidate cytidylyltransferase catalyzes the conversion of PA into CDP-diacylglycerol. Fifth, CDP-diacylglycerol--glycerol-3-phosphate 3-phosphatidyltransferase synthesizes phosphatidylglycerophosphate (PGP). Sixth, phosphatidylglycerophosphatase and protein-tyrosine phosphatase dephosphorylates PGP to form phosphatidylglycerol (PG). Last, cardiolipin synthase catalyzes the synthesis of cardiolipin by transferring a phosphatidyl group from a second CDP-diacylglycerol to PG. It requires a divalent metal cation cofactor.

## Reactions and transport
1. NADH + Dihydroxyacetone phosphate + Hydrogen Ion => NAD + Glycerol 3-phosphate; catalyst: Glycerol-3-phosphate dehydrogenase [NAD(+)], cytoplasmic (Gpd1l)
2. Stearoyl-CoA + Glycerol 3-phosphate => Coenzyme A + LPA(18:0/0:0); catalyst: Glycerol-3-phosphate acyltransferase 2, mitochondrial (Gpat2)
3. Stearoyl-CoA + LPA(18:0/0:0) => Coenzyme A + PA(18:0/18:0); catalyst: 1-acylglycerol-3-phosphate O-acyltransferase 1
4. Transport: PA(18:0/18:0) [Mitochondrial Outer Membrane] => PA(18:0/18:0) [Mitochondrial Inner Membrane]
5. Cytidine triphosphate + PA(18:0/18:0) => Pyrophosphate + CDP-DG(18:0/18:0); catalyst: Phosphatidate cytidylyltransferase (Cds2); EC 2.7.7.41
6. CDP-DG(18:0/18:0) + Glycerol 3-phosphate => Cytidine monophosphate + PGP(18:0/18:0); catalyst: CDP-diacylglycerol--glycerol-3-phosphate 3-phosphatidyltransferase (Pgs1); EC 2.7.8.5
7. Water + PGP(18:0/18:0) => PG(18:0/18:0) + Phosphate; catalyst: Phosphatidylglycerophosphatase and protein-tyrosine phosphatase 1 (Ptpmt1)
8. CDP-DG(22:5(7Z,10Z,13Z,16Z,19Z)/18:0) + PG(18:0/18:0) => CL(18:0/18:0/22:5(7Z,10Z,13Z,16Z,19Z)/18:0) + Cytidine monophosphate; catalyst: Cardiolipin synthase (CMP-forming) (Crls1)

## Linked pathways
Glycolysis via Dihydroxyacetone phosphate

## Proteins
Phosphatidate cytidylyltransferase (Cds2, G3V8W2); Phosphatidylglycerophosphatase and protein-tyrosine phosphatase 1 (Ptpmt1, G3V7B6); CDP-diacylglycerol--glycerol-3-phosphate 3-phosphatidyltransferase (Pgs1, D4A5W8); Cardiolipin synthase (CMP-forming) (Crls1, Q5U2V5); Glycerol-3-phosphate dehydrogenase [NAD(+)] (Gpd1l, D3ZAP9); Glycerol-3-phosphate acyltransferase 2, mitochondrial (Gpat2, D3ZI76); 1-acylglycerol-3-phosphate O-acyltransferase 1

## Metabolites
CDP-DG(18:0/18:0); CDP-DG(22:5(7Z,10Z,13Z,16Z,19Z)/18:0); CL(18:0/18:0/22:5(7Z,10Z,13Z,16Z,19Z)/18:0); Coenzyme A; Cytidine monophosphate; Cytidine triphosphate; Dihydroxyacetone phosphate; Glycerol 3-phosphate; Hydrogen Ion; LPA(18:0/0:0); NAD; NADH; PA(18:0/18:0); PG(18:0/18:0); PGP(18:0/18:0); Phosphate; Pyrophosphate; Stearoyl-CoA; Water